Path2Models BMID000000141285: Selenocompound metabolism
Organism: Escherichia coli O9:H4 (strain HS)
14 reactions and 25 genes.
The model assigns no subsystems; reactions are grouped by the KEGG pathway of their KEGG reaction, so a group may be only a fragment of its pathway. Arrows are two-way because the pipeline did not curate directions.

1. Hydrogen selenide:NADP+ oxidoreductase, EC 1.8.1.2, 1.8.1.9
   2 H(+) + 3 H2O + 3 NADP(+) + hydrogen selenide ⇌ 5 H(+) + selenous acid + 3 NADPH  (intracellular)
   Genes: EcHS_A0992
   KEGG R03596

2. selenite:reduced acceptor oxidoreductase, EC 1.97.1.9
   selenic acid + AH2 ⇌ selenous acid + H2O + an oxidized electron acceptor  (intracellular)
   Genes: EcHS_A1660 or EcHS_A1661 or EcHS_A3038 or EcHS_A3040 or EcHS_A3041
   KEGG R07229

3. R09367
   H(+) + selenous acid + 4 glutathione ⇌ glutathione disulfide(2-) + 3 H2O + selenodiglutathione(2-)  (intracellular)
   KEGG R09367

4. L-selenocysteine selenide-lyase (L-alanine-forming), EC 4.4.1.16
   H(+) + L-alanine zwitterion + an oxidized electron acceptor + hydrogen selenide ⇌ AH2 + L-selenocysteine zwitterion  (intracellular)
   Genes: EcHS_A1761
   KEGG R03599

5. O-phosphorylhomoserine:selenocysteine Se-(3-amino-3-carboxypropyl)transferase, EC 2.5.1.-, 2.5.1.48
   H(+) + O-phosphonato-L-homoserine(2-) + L-selenocysteine zwitterion ⇌ H(+) + L-selenocystathionine + phosphate  (intracellular)
   Genes: EcHS_A4172
   KEGG R04944

6. O4-succinyl-L-homoserine:L-selenocysteine Se-(3-amino-3-carboxypropyl)transferase, EC 2.5.1.48
   H(+) + L-selenocystathionine + succinate(2-) ⇌ L-selenocysteine zwitterion + O-succinyl-L-homoserinate(1-)  (intracellular)
   Genes: EcHS_A4172
   KEGG R04946

7. Selenocystathionine L-homocysteine-lyase (deaminating), EC 4.4.1.8
   2 H(+) + NH4(+) + pyruvate + selenohomocysteine ⇌ 2 H(+) + L-selenocystathionine + H2O  (intracellular)
   Genes: EcHS_A1697 or EcHS_A3186 or MetaCyc_GHHI_1687_MONOMER or MetaCyc_GHHI_3178_MONOMER
   KEGG R04941

8. ATP:selenide, water phosphotransferase, EC 2.7.9.3
   H2O + ATP + hydrogen selenide ⇌ H(+) + selenophosphate + AMP + phosphate  (intracellular)
   Genes: EcHS_A1848 or MetaCyc_GHHI_1838_MONOMER
   KEGG R03595

9. selenophosphate:L-seryl-tRNASec selenium transferase, EC 2.9.1.1
   H(+) + phosphate + L-selenocysteinyl-tRNA(Sec) ⇌ selenophosphate + L-seryl-tRNA(Sec)  (intracellular)
   Genes: EcHS_A3796 or MetaCyc_GHHI_575_MONOMER or MetaCyc_GHHI_3792_MONOMER
   KEGG R08219

10. ATP:selenate adenylyltransferase, EC 2.7.7.4
   2 H(+) + selenic acid + ATP ⇌ 2 H(+) + diphosphate(3-) + adenosine 5'-phosphoselenate  (intracellular)
   Genes: EcHS_A2889 or EcHS_A2890 or MetaCyc_GHHI_2874_MONOMER or MetaCyc_GHHI_2875_MONOMER
   KEGG R04929

11. Selenomethionine:tRNAMet ligase (AMP-forming), EC 6.1.1.10
   diphosphate(3-) + AMP + Sem-tRNA(Met) ⇌ L-selenomethionine + ATP + tRNA(Met)  (intracellular)
   Genes: EcHS_A2249
   KEGG R04773

12. 5-methyltetrahydropteroyltri-L-glutamate:L-selenohomocysteine Se-methyltransferase, EC 2.1.1.13, 2.1.1.14
   5 H(+) + L-selenomethionine + tetrahydropteroyltri-L-glutamate(4-) ⇌ 5 H(+) + selenohomocysteine + 5-methyltetrahydropteroyltri-L-glutamate(4-)  (intracellular)
   Genes: EcHS_A4053 or EcHS_A4255 or MetaCyc_GHHI_4046_MONOMER
   KEGG R09365

13. Se-methyl-L-selenocysteine methaneselenol-lyase (deaminating; pyruvate-forming), EC 4.4.1.16
   H2O + Se-methyl-L-selenocysteine zwitterion ⇌ NH4(+) + pyruvate + methylselenol  (intracellular)
   Genes: EcHS_A1761
   KEGG R09366

14. methaneselenol:NADP+ oxidoreductase, EC 1.8.1.9
   2 H2O + 2 NADP(+) + methylselenol ⇌ 2 H(+) + Methylselenic acid + 2 NADPH  (intracellular)
   Genes: EcHS_A0992
   KEGG R09372